Isoquinoline alkaloid biosynthesis in Idiomarina loihiensis (strain ATCC BAA-735 / DSM 15497 / L2-TR)
Subsystem of Path2Models BMID000000141347, a genome-scale metabolic model of Idiomarina loihiensis (strain ATCC BAA-735 / DSM 15497 / L2-TR). It holds 2 reactions and 2 genes.
The model assigns no subsystems; reactions are grouped by the KEGG pathway of their KEGG reaction, so a group may be only a fragment of its pathway. Arrows are two-way because the pipeline did not curate directions.

1. L-tyrosine:2-oxoglutarate aminotransferase (MNXR32524_i), EC 2.6.1.1, 2.6.1.5, 2.6.1.57, 2.6.1.9
   2-oxoglutarate + L-tyrosine zwitterion <=> 3-(4-hydroxyphenyl)pyruvate + L-glutamate  (intracellular)
   Genes: IL_RS09190 [IL1791] or hisC [IL1358] or hisC [IL1836]

2. L-Tyrosine:oxygen oxidoreductase (deaminating) (MNXR14134_i), EC 1.4.3.2
   H(+) + H2O + dioxygen + L-tyrosine zwitterion <=> H(+) + NH4(+) + 3-(4-hydroxyphenyl)pyruvate + hydrogen peroxide  (intracellular)
   Genes: hisC [IL1358] or IL_RS09190 [IL1791] or hisC [IL1836]